Corynebacterium glutamicum (jmcamza/biotech-strains-gems), a genome-scale metabolic model of Corynebacterium glutamicum: subsystems with one or two reactions
The model file names no subsystems; reactions are grouped by the subsystem or pathway that their identifiers have in BiGG, VMH, KEGG or MetaCyc, so a group may be only a fragment of its pathway.

Benzoate degradation
- Coenzyme A + 3-Oxoadipyl-CoA => Acetyl-CoA + Succinyl-CoA in the cytosol. 3-oxoadipyl-CoA thiolase (EC 2.3.1.174), encoded by WP_038582755.1 or WP_038585226.1.

Urea cycle and metabolism of amino groups
- 4-Aminobutanal + H2O + Nicotinamide adenine dinucleotide phosphate => 4-Aminobutanoate + 2 H+ + Nicotinamide adenine dinucleotide phosphate - reduced in the cytosol. 4-Aminobutyraldehyde:NAD+ oxidoreductase (EC 1.2.1.3), encoded by WP_003862803.1.

Aminosugars metabolism
- N-Acetyl-D-glucosamine 6-phosphate <=> N-Acetyl-D-glucosamine 1-phosphate in the cytosol. Phosphoacetylglucosamine mutase (EC 5.4.2.3), encoded by WP_011013744.1.

Carbohydrate Metabolism
- (S)-2-Acetolactate + H+ => CO2 + R Acetoin in the cytosol. Acetolactate decarboxylase (EC 4.1.1.5), no gene assigned.

Purine synthesis
- Adenosine + DGTP => AMP + DGDP + H+ in the cytosol. Adenosine kinase, no gene assigned.

Coenzymes and prosthetic groups
- 5-amino-1-(5-phospho-D-ribosyl)imidazole + H2O => 4-Amino-5-hydroxymethyl-2-methylpyrimidine + Glycolaldehyde + 0.5 O2 + Phosphate in the cytosol. 4 amino 5 hydroxymethyl 2 methylpyrimidine synthetase, encoded by WP_038583818.1.

IMP Biosynthesis
- 5-amino-1-(5-phospho-D-ribosyl)imidazole + CO2 <=> 5-amino-1-(5-phospho-D-ribosyl)imidazole-4-carboxylate + H+ in the cytosol. Phosphoribosylaminoimidazole carboxylase (EC 4.1.1.21), encoded by (WP_003858249.1 and WP_080724086.1) or (WP_003863574.1 and WP_080724086.1).

Glycerolipid metabolism
- D-Glyceraldehyde + H+ + Nicotinamide adenine dinucleotide phosphate - reduced => Glycerol + Nicotinamide adenine dinucleotide phosphate in the cytosol. Alcohol dehydrogenase  glycerol  NADP (EC 1.1.1.72), encoded by WP_038582006.1.
- D-Glyceraldehyde + H2O + Nicotinamide adenine dinucleotide => (R)-Glycerate + 2 H+ + Nicotinamide adenine dinucleotide - reduced in the cytosol. D-Glyceraldehyde dehydrogenase (EC 1.2.1.3), encoded by WP_003862803.1 or WP_038582770.1 or WP_038585837.1.

1 2 Propanediol Catabolism
- H+ + Nicotinamide adenine dinucleotide - reduced + Propanal <=> Nicotinamide adenine dinucleotide + 1-Propanol in the cytosol. Alcohol dehydrogenase Propanal (EC 1.1.1.202), encoded by WP_038586560.1.
- Coenzyme A + Nicotinamide adenine dinucleotide + Propanal <=> H+ + Nicotinamide adenine dinucleotide - reduced + Propanoyl-CoA in the cytosol. Methylmalonate-semialdehyde dehydrogenase (propanol) (EC 1.2.1.87), encoded by WP_038582077.1.

Ubiquinone Biosynthesis
- 2-Demethylmenaquinone 8 + S-Adenosyl-L-methionine + H+ => S-Adenosyl-L-homocysteine + Menaquinol 8 in the cytosol. S-adenosylmethione:2-demthylmenaquinone methyltransferase (menaquinone 8), encoded by WP_038582638.1.

Starch metabolism
- 199 H2O + Amylose (n=300 repeat units, alpha-1,4-glc) => 100 D-Glucose + 100 Maltose in the extracellular space. Amylose hydrolysis by alpha-1,4-amylase, encoded by WP_038583219.1.

Glycine, serine and threonine metabolism
- Betaine aldehyde + H2O + Nicotinamide adenine dinucleotide => Glycine betaine + 2 H+ + Nicotinamide adenine dinucleotide - reduced in the cytosol. Betaine-aldehyde dehydrogenase (EC 1.2.1.8), encoded by WP_038582770.1.

Alternate Carbon and Nitrogen source, Amines and Polyamines Metabolism
- Betaine aldehyde + H2O + Nicotinamide adenine dinucleotide phosphate => Glycine betaine + 2 H+ + Nicotinamide adenine dinucleotide phosphate - reduced in the cytosol. Betaine-aldehyde dehydrogenase (EC 1.2.1.8), encoded by WP_038582770.1.

Other Amino Acid Metabolism
- Choline + Nicotinamide adenine dinucleotide => Betaine aldehyde + H+ + Nicotinamide adenine dinucleotide - reduced in the cytosol. Choline dehydrogenase (EC 1.1.1.1), encoded by WP_038586560.1.

Nucleotides
- CTP + DCMP <=> CDP + DCDP in the cytosol. Adenylate kinase, no gene assigned.
- ATP + H+ + Sulfate => Adenosine 5'-phosphosulfate + Diphosphate in the cytosol. Sulfate adenylyltransferase (EC 2.7.7.4), encoded by WP_038586120.1 and WP_038586123.1.

Pyrimidine metabolism
- CTP + H+ + H2O => Ammonium + UTP in the cytosol. DCTP deaminase (EC 3.5.4.13), encoded by WP_038586224.1.

Secondary transporters
- 2-Dehydro-3-deoxy-D-gluconate [extracellular space] + H+ [extracellular space] <=> 2-Dehydro-3-deoxy-D-gluconate [cytosol] + H+ [cytosol]. 2-dehydro-3-deoxy-D-gluconate transport via proton symport, reversible, no gene assigned.

Folate biosynthesis
- Dihydroneopterin => Glycolaldehyde + 2 Amino 4 hydroxy 6 hydroxymethyl 7 8 dihydropteridine in the cytosol. Dihydroneopterin aldolase, no gene assigned.
- Chorismate + Ammonium => 4-amino-4-deoxychorismate + H2O in the cytosol. PABB (EC 2.6.1.85), no gene assigned.

UTP/CTP de novo Synthesis
- (S)-Dihydroorotate + Menaquinone 6 <=> Orotate + Menaquinol 6 in the cytosol. DHORD3 (EC 1.3.3.1), encoded by WP_038584135.1.

Riboflavin metabolism
- GTP + 3 H2O => Formate + 2 H+ + Diphosphate + 2 5 Diamino 6 hydroxy 4 5 phosphoribosylamino pyrimidine in the cytosol. GTP cyclohydrolase II, encoded by WP_003856016.1.
- H+ + H2O + 2 5 Diamino 6 hydroxy 4 5 phosphoribosylamino pyrimidine => 5-Amino-6-(5'-phosphoribosylamino)uracil + Ammonium in the cytosol. Diaminohydroxyphosphoribosylaminopyrimidine deaminase, encoded by WP_038584227.1.

Respiratory chain
- Flavin adenine dinucleotide reduced + Menaquinone 6 => Flavin adenine dinucleotide oxidized + Menaquinol 6 in the cytosol. FADOX, no gene assigned.

Methane metabolism
- Formate + Nicotinamide adenine dinucleotide => CO2 + Nicotinamide adenine dinucleotide - reduced in the cytosol. Formate dehydrogenase (EC 1.2.1.2), encoded by WP_038582698.1 and WP_080724178.1.

Membrane bioenergetics
- FMN + H+ + Nicotinamide adenine dinucleotide phosphate - reduced => Nicotinamide adenine dinucleotide phosphate + Flavin mononucleotide reduced in the cytosol. FMN reductase  NADPH dependent, no gene assigned.

Teichoic acid biosynthesis
- CTP + Glycerol 3-phosphate + H+ => Diphosphate + CDPglycerol in the cytosol. Glycerol-3-phosphate cytidylyltransferase (EC 2.7.7.39), no gene assigned.

Glyoxylate and dicarboxylate metabolism
- Glyoxylate + H2O + Nicotinamide adenine dinucleotide => 2 H+ + Nicotinamide adenine dinucleotide - reduced + Oxalate in the cytosol. Glyoxylate oxidase, encoded by WP_003862803.1 or WP_038582770.1 or WP_038585837.1.
- Glyoxylate + L-Serine <=> Glycine + Hydroxypyruvate in the cytosol. Serine-glyoxilate aminotransferase (EC 2.6.1.45), no gene assigned.

Glycogen Metabolism
- 1124 H2O + Glycogen (n=1500 repeat units) (glc alpha 1,4/6 glc) => 750 D-Glucose + 375 Maltose in the extracellular space. Glycogen hydrolysis by samylases, encoded by WP_038583219.1.

Calvin cycle/Pentose phosphate pathway
- (R)-S-Lactoylglutathione <=> Reduced glutathione + Methylglyoxal in the cytosol. Glyoxalase I; Ni-dependent (EC 4.4.1.5), no gene assigned.

Glutathione metabolism
- 2 Reduced glutathione + Hydrogen peroxide => Oxidized glutathione + 2 H2O in the cytosol. Glutathione peridoxase (EC 1.11.1.9), encoded by WP_038585600.1.

Tyrosine metabolism
- 2-Hydroxyhepta-2-4-dienedioate <=> 2-Oxohept-3-ene-1,7-dioate in the cytosol. 2-hydroxyhepta-2,4-diene-1,7-dioate isomerase, encoded by WP_004567937.1.
- H2O + 2-Oxohept-3-ene-1,7-dioate => 2,4-Dihydroxyhept-2-enedioate in the cytosol. 2-oxo-hept-3-ene-1,7-dioate hydratase (EC 4.2.1.-), no gene assigned.

Glycine, serine, alanine, and threonine metabolism
- L-Homoserine + Nicotinamide adenine dinucleotide <=> L-Aspartate 4-semialdehyde + H+ + Nicotinamide adenine dinucleotide - reduced in the cytosol. HSDx (EC 1.1.1.3), encoded by WP_003854900.1.

Channel-type facilitator
- Potassium [cytosol] + H+ [extracellular space] => H+ [cytosol] + Potassium [extracellular space]. Potassium transport out via proton antiport, encoded by WP_003853720.1 or WP_038585974.1 or WP_080724214.1.

Fructose and mannose metabolism
- GTP + H+ + D-Mannose 1-phosphate => GDP-D-mannose + Diphosphate in the cytosol. Mannose 1 phosphate guanylyltransferase (EC 2.7.7.13), encoded by WP_034983597.1.

Inositol phosphate metabolism
- D-Glucose 6-phosphate => 1D-myo-Inositol 1-phosphate in the cytosol. Myo Inositol 1 phosphate synthase (EC 5.5.1.4), encoded by WP_003855107.1.

Inositol Metabolism
- Coenzyme A + Malonate semialdehyde + Nicotinamide adenine dinucleotide => Acetyl-CoA + CO2 + Nicotinamide adenine dinucleotide - reduced in the cytosol. Methylmalonate-semialdehyde dehydrogenase (malonic semialdehyde) (EC 1.2.1.27), encoded by WP_038582077.1.

Sugar Metabolism
- Maltoheptaose => Maltooligosyltrehalose in the cytosol. MOTS, encoded by WP_038584725.1.
- H2O + Maltooligosyltrehalose => Maltopentaose + Trehalose in the cytosol. MOTH, encoded by WP_080724116.1.

Energy Metabolism
- Flavin adenine dinucleotide reduced + 2 Nicotinamide adenine dinucleotide + Ferredoxin (reduced form 4:2) <=> Flavin adenine dinucleotide oxidized + 2 Nicotinamide adenine dinucleotide - reduced + Ferredoxin (oxidized form 4:2) in the cytosol. NAD:FAD oxidoreductase, encoded by WP_003854800.1 and WP_038583691.1.

Nicotinate and nicotinamide metabolism
- H+ + Nicotinate + 5-Phospho-alpha-D-ribose 1-diphosphate => Nicotinate D-ribonucleotide + Diphosphate in the cytosol. NAPRTase (EC 2.4.2.11), encoded by WP_011897803.1.

NAD Metabolism
- H2O + NMN => Phosphate + N Ribosylnicotinamide C11H15N2O5 in the cytosol. Nicotinamide ribonucleotide phosphohydrolase (EC 3.1.3.5), no gene assigned.

Biomass and maintenance functions
- ATP + H2O => ADP + H+ + Phosphate in the cytosol. Nucleoside-triphosphatase (ATP) (EC 3.6.4.9), encoded by WP_003862798.1 or WP_011013872.1 or WP_011014406.1.
- ATP + H2O => ADP + H+ + Phosphate in the cytosol. ATP maintenance requirement (EC 3.6.1.15, 3.6.1.3, 3.6.1.5), spontaneous (no gene).

Valine, leucine and isoleucine degradation
- (S)-3-Methyl-2-oxopentanoate + Coenzyme A + Nicotinamide adenine dinucleotide => CO2 + Nicotinamide adenine dinucleotide - reduced + 2-Methylbutanoyl-CoA in the cytosol. 2-oxoisovalerate dehydrogenase (acylating; 3-methyl-2-oxopentanoate) (EC 1.2.1.25), no gene assigned.
- 4-Methyl-2-oxopentanoate + Coenzyme A + Nicotinamide adenine dinucleotide => CO2 + Nicotinamide adenine dinucleotide - reduced + Isovaleryl-CoA in the cytosol. 2-oxoisovalerate dehydrogenase (acylating; 4-methyl-2-oxopentaoate) (EC 1.2.1.25), no gene assigned.

Photorespiration/Glyoxylate Degredation
- H+ + Oxalate => CO2 + Formate in the cytosol. Oxalate decarboxylase (EC 4.1.1.2), no gene assigned.

Aromatic Acid Breakdown
- Phenylacetic acid [extracellular space] <=> Phenylacetic acid [periplasm]. Phenylacetic acid transport via outer membrane porin, encoded by WP_038582085.1.

Gluconeogenesis
- H+ + Pyruvate + Lipoamide => CO2 + S-Acetyldihydrolipoamide in the cytosol. Pyruvate dehydrogenase (lipoamide) (EC 1.2.4.1), encoded by WP_038582449.1.
- Coenzyme A + S-Acetyldihydrolipoamide <=> Acetyl-CoA + Dihydrolipoamide in the cytosol. Pyruvate dehydrogenase (dihydrolipoamide) reversible (EC 2.3.1.12), no gene assigned.

Respiration
- ATP + Diphosphate => ADP + Inorganic triphosphate in the cytosol. Polyphosphate kinase, encoded by WP_011013972.1.
- ATP + Phosphate => ADP + Diphosphate in the cytosol. Polyphosphate kinase, encoded by WP_011013972.1.

CoA Biosynthesis
- D-4'-Phosphopantothenate + ATP + L-Cysteine => N-((R)-4-Phosphopantothenoyl)-L-cysteine + AMP + H+ + Diphosphate in the cytosol. 4'-Phosphopantothenate:L-cysteine ligase (EC 6.3.2.5), encoded by WP_038584238.1.

Raffinose Metabolism
- H2O + Raffinose => D-Fructose + Melibiose in the cytosol. Raffinose hydrolyzing enzyme (EC 3.2.1.26), encoded by WP_038583488.1 or WP_080724140.1.

Amino acids and related molecules
- H2O + S-Ribosyl-L-homocysteine => L-Homocysteine + D-Ribose in the cytosol. 5 deoxyribos 5 ylhomocysteinase (EC 4.4.1.21), no gene assigned.
- L-Cysteine + H2O => H+ + Hydrogen sulfide + Ammonium + Pyruvate in the cytosol. Tryptophanase  L cysteine (EC 4.4.1.1, 4.4.1.28, 4.4.1.8), encoded by WP_038586078.1.

Cofactor Metabolism
- Isochorismate + Succinic semialdehyde => 2-Succinyl-6-hydroxy-2,4-cyclohexadiene-1-carboxylate + Pyruvate in the cytosol. SHCHCS, encoded by WP_038582631.1.
- Fe2+ + Sirohydrochlorin 2 => 2 H+ + Siroheme in the cytosol. SHCHF2, encoded by WP_003861715.1.

Glycogen and sucrose metabolism
- H2O + Sucrose 6-phosphate => Phosphate + Sucrose in the cytosol. Sucrose-phosphate phosphatase (EC 3.1.3.24), no gene assigned.

Oxidoreduction of electron transfer metabolites
- H+ + Nicotinamide adenine dinucleotide phosphate - reduced + Succinyl-CoA <=> Coenzyme A + Nicotinamide adenine dinucleotide phosphate + Succinic semialdehyde in the cytosol. Succinyl-coA reductase (NADPH) (EC 1.2.1.76), encoded by WP_038581940.1.

SUCC transport
- ATP [cytosol] + H2O [cytosol] + Succinate [extracellular space] => ADP [cytosol] + H+ [cytosol] + Phosphate [cytosol] + Succinate [cytosol]. Succinate transport via ABC system, encoded by WP_038585129.1.

Lipopolysaccharide biosynthesis
- DTDP-L-rhamnose + Nicotinamide adenine dinucleotide phosphate <=> DTDP-4-dehydro-6-deoxy-L-mannose + H+ + Nicotinamide adenine dinucleotide phosphate - reduced in the cytosol. DTDP-4-dehydrorhamnose reductase (EC 1.1.1.133), encoded by WP_080724173.1.

Cofactor and Prosthetic Group Metabolism
- Hydrogen peroxide + Reduced thioredoxin => 2 H2O + Oxidized thioredoxin in the cytosol. Hydrogen peroxide reductase (thioredoxin) (EC 1.11.1.16), encoded by WP_038585600.1 or (WP_003861174.1 and WP_038585419.1).

Tryptophan metabolism
- 2-Oxoglutarate + L-Tryptophan <=> L-Glutamate + Indolepyruvate in the cytosol. Tryptophan transaminase (EC 2.6.1.27), encoded by WP_080724213.1.

Aminosugar metabolism
- H2O + UDP-N-acetyl-D-glucosamine => N-Acetyl-D-mannosamine + H+ + UDP in the cytosol. UDP-N-acetyl-D-glucosamine 2-epimerase (Hydrolysis) (EC 5.1.3.7), encoded by WP_038582438.1.

UREA CYCLE
- 2 H+ + H2O + Urea => CO2 + 2 Ammonium in the cytosol. Urease (EC 3.5.1.5), encoded by WP_003857708.1 and WP_038581983.1 and WP_038581985.1.

Transport, ABC system
- ATP [cytosol] + H2O [cytosol] + Urea [periplasm] => ADP [cytosol] + H+ [cytosol] + Phosphate [cytosol] + Urea [cytosol]. Urea transport via ABC system (periplasm), encoded by WP_003856680.1 and WP_003856682.1 and WP_003860043.1 and WP_011013984.1 and WP_038583254.1.

Nucleotides and nucleic acids
- 2 H2O + O2 + Urate => Allantoin + CO2 + Hydrogen peroxide in the cytosol. Uricase (EC 1.7.3.3), no gene assigned.